Sulfur metabolism in Sanguibacter keddieii
Subsystem of 60920.0 (lanl/friendlyNets), a genome-scale metabolic model of Sanguibacter keddieii. It holds 4 reactions and 5 genes.
The model file names no subsystems; reactions are grouped by the subsystem or pathway that their identifiers have in BiGG, VMH, KEGG or MetaCyc, so a group may be only a fragment of its pathway.

- HCN + H2S2O3 <-> Thiocyanate + H+ + Sulfite in the cytosol. thiosulfate:cyanide sulfurtranserase (EC 2.8.1.1), encoded by ACZ22823.1 or ACZ22731.1.
- 3-phosphoadenylylsulfate + trdrd -> Adenosine 3-5-bisphosphate + H+ + Sulfite + trdox in the cytosol. adenosine 3',5'-bisphosphate,sulfite:oxidized-thioredoxin oxidoreductase (3'-phosphoadenosine-5'-phosphosulfate -forming) (EC 1.8.4.8), encoded by ACZ21793.1 or ACZ22402.1 or ACZ23678.1.
- 2 Cytochrome c3+ + H2S -> S + H+ + 2 Cytochrome c2+ in the cytosol. hydrogen-sulfide:flavocytochrome c oxidoreductase (EC 1.8.2.3), no gene assigned.
- 5 H2O + 8 Cytochrome c3+ + H2S2O3 -> 2 Sulfate + 11 H+ + 8 Cytochrome c2+ in the cytosol. rxn40040_c0, no gene assigned.

Genes: ACZ22823.1, ACZ22731.1, ACZ21793.1, ACZ22402.1, ACZ23678.1